SoFBA (taritkonuntakiet/dphil-fba-models): coniferin metabolism
Organism: an organism or community that the file does not name
4 reactions and 15 genes.

1. CONIFERIN-BETA-GLUCOSIDASE-RXN:Coniferin β-glucosidase, EC 3.2.1.126
   CPD-1777 + H2O → GLC + CONIFERYL-ALCOHOL  (cytosol)
   Genes: (SOLYC07G063390.2) or (SOLYC02G080300.2) or (SOLYC09G075070.2) or (SOLYC02G080310.2) or (SOLYC02G080290.2) or (SOLYC07G063370.2)

2. 2.4.1.111-RXN:Coniferyl-alcohol glucosyltransferase
   CONIFERYL-ALCOHOL + UDP_GLUCOSE → 0.5 aUDP + CPD-1777 + 0.5 UDP + 0.5 H+  (cytosol)
   Genes: (SOLYC02G085660.1) or (SOLYC02G063000.2) or (SOLYC05G012670.1) or (SOLYC07G043480.1) or (SOLYC02G088500.1) or (SOLYC09G059170.1) or (SOLYC05G053400.1) or (SOLYC02G062990.1) or (SOLYC05G053120.1)

3. CONIFERIN-BETA-GLUCOSIDASE-RXN:Coniferin β-glucosidase, EC 3.2.1.126
   H2O + CPD-1777 → CONIFERYL-ALCOHOL + GLC  (cytosol)
   Genes: (SOLYC07G063390.2) or (SOLYC02G080300.2) or (SOLYC09G075070.2) or (SOLYC02G080310.2) or (SOLYC02G080290.2) or (SOLYC07G063370.2)

4. 2.4.1.111-RXN:Coniferyl-alcohol glucosyltransferase
   CONIFERYL-ALCOHOL + UDP_GLUCOSE → CPD-1777 + 0.5 UDP + 0.5 aUDP + 0.5 H+  (cytosol)
   Genes: (SOLYC02G085660.1) or (SOLYC02G063000.2) or (SOLYC05G012670.1) or (SOLYC07G043480.1) or (SOLYC02G088500.1) or (SOLYC09G059170.1) or (SOLYC05G053400.1) or (SOLYC02G062990.1) or (SOLYC05G053120.1)